# Cardiolipin Biosynthesis CL(18:0/22:5(4Z,7Z,10Z,13Z,16Z)/22:6(4Z,7Z,10Z,13Z,16Z,19Z)/20:2(11Z,14Z)) (SMP0651343)

Organism: Rattus norvegicus
Category: Metabolite Pathway / Metabolic

## Description
Cardiolipin (CL) is an important component of the inner mitochondrial membrane where it constitutes about 20% of the total lipid composition. It is essential for the optimal function of numerous enzymes that are involved in mitochondrial energy metabolism (Wikipedia). Cardiolipin biosynthesis occurs mainly in the mitochondria, but there also exists an alternative synthesis route for CDP-diacylglycerol that takes place in the endoplasmic reticulum. This second route may supplement this pathway. All membrane-localized enzymes are coloured dark green in the image. First, dihydroxyacetone phosphate (or glycerone phosphate) from glycolysis is used by the cytosolic enzyme glycerol-3-phosphate dehydrogenase [NAD(+)] to synthesize sn-glycerol 3-phosphate. Second, the mitochondrial outer membrane enzyme glycerol-3-phosphate acyltransferase esterifies an acyl-group to the sn-1 position of sn-glycerol 3-phosphate to form 1-acyl-sn-glycerol 3-phosphate (lysophosphatidic acid or LPA). Third, the enzyme 1-acyl-sn-glycerol-3-phosphate acyltransferase converts LPA into phosphatidic acid (PA or 1,2-diacyl-sn-glycerol 3-phosphate) by esterifying an acyl-group to the sn-2 position of the glycerol backbone. PA is then transferred to the inner mitochondrial membrane to continue cardiolipin synthesis. Fourth, magnesium-dependent phosphatidate cytidylyltransferase catalyzes the conversion of PA into CDP-diacylglycerol. Fifth, CDP-diacylglycerol--glycerol-3-phosphate 3-phosphatidyltransferase synthesizes phosphatidylglycerophosphate (PGP). Sixth, phosphatidylglycerophosphatase and protein-tyrosine phosphatase dephosphorylates PGP to form phosphatidylglycerol (PG). Last, cardiolipin synthase catalyzes the synthesis of cardiolipin by transferring a phosphatidyl group from a second CDP-diacylglycerol to PG. It requires a divalent metal cation cofactor.

## References
PMID 15057822, PMID 22673903, PMID 15489334, PMID 15632090